Ubiquinone and other terpenoid-quinone biosynthesis in Campylobacter fetus subsp fetus 006A 0073
Subsystem of AGORA2 Campylobacter fetus subsp fetus 006A 0073, a genome-scale metabolic model of Campylobacter fetus subsp fetus 006A 0073, version 2.01. It holds 18 reactions.

1. Chorismate pyruvate lyase (CHRPL), EC 4.1.3.40
   chorismate -> 4-hydroxybenzoate + Pyruvate  (cytosol)

2. Hydroxybenzoate octaprenyltransferase (HBZOPT), EC 2.5.1.39
   4-hydroxybenzoate + all-trans-Octaprenyl diphosphate -> 3-Octaprenyl-4-hydroxybenzoate + Diphosphate  (cytosol)

3. Octaprenyl-hydroxybenzoate decarboxylase (OPHBDC), EC 4.1.1.-
   3-Octaprenyl-4-hydroxybenzoate + H+ -> 2-Octaprenylphenol + CO2  (cytosol)

4. 2-Octaprenylphenol hydroxylase (anaerobic) (OPHHX3)
   2-Octaprenylphenol + 2 ATP + 3 H2O + NAD+ -> 2-Octaprenyl-6-hydroxyphenol + 2 ADP + 3 H+ + NADH + 2 phosphate  (cytosol)

5. 2-octaprenyl-6-hydroxyphenol methylase (OHPHM), EC 2.1.1.222, 2.1.1.64
   2-Octaprenyl-6-hydroxyphenol + S-Adenosyl-L-methionine -> 2-Octaprenyl-6-methoxyphenol + S-Adenosyl-L-homocysteine + H+  (cytosol)

6. 2-octaprenyl-6-methoxyphenol hydroxylase (anaerobic) (OMPHHX3), EC 1.14.13.-
   2-Octaprenyl-6-methoxyphenol + 2 ATP + 3 H2O + NAD+ -> 2-Octaprenyl-6-methoxy-1,4-benzoquinol + 2 ADP + 3 H+ + NADH + 2 phosphate  (cytosol)

7. 2-Octaprenyl-6-methoxy-benzoquinol methylase (OMBZLM), EC 2.1.1.201
   2-Octaprenyl-6-methoxy-1,4-benzoquinol + S-Adenosyl-L-methionine -> 2-Octaprenyl-3-methyl-6-methoxy- 1,4-benzoquinol + S-Adenosyl-L-homocysteine + H+  (cytosol)

8. 2-Octaprenyl-3-methyl-6-methoxy-1,4-benzoquinol hydroxylase (anaerobic) (OMMBLHX3), EC 1.14.13.-
   2-Octaprenyl-3-methyl-6-methoxy- 1,4-benzoquinol + 2 ATP + 3 H2O + NAD+ -> 2-Octaprenyl-3-methyl-5-hydroxy-6-methoxy-1,4-benzoquinol + 2 ADP + 3 H+ + NADH + 2 phosphate  (cytosol)

9. 3-Dimethylubiquinonol 3-methyltransferase (DMQMT), EC 2.1.1.64
   2-Octaprenyl-3-methyl-5-hydroxy-6-methoxy-1,4-benzoquinol + S-Adenosyl-L-methionine -> S-Adenosyl-L-homocysteine + H+ + Ubiquinol-8  (cytosol)

10. S-adenosylmethione:2-demthylmenaquinone methyltransferase (menaquinone 7), reversed (AMMQT7rev), EC 2.1.1.163
   S-Adenosyl-L-homocysteine + H+ + Menaquinone 7 -> 2-Demethylmenaquinone 7 + S-Adenosyl-L-methionine  (cytosol)

11. 1,4-dihydroxy-2-naphthoate polyprenyltransferase (DHNAOT7), EC 2.5.1.74
   2-Demethylmenaquinone 7 + CO2 + NADH + Diphosphate -> 1,4-Dihydroxy-2-naphthoate + all-trans-Heptaprenyl diphosphate + NAD+  (cytosol)

12. 1,4-dihydroxy-2-naphthoate octaprenyltransferase (DHNAOT4), EC 2.5.1.74
   1,4-Dihydroxy-2-naphthoate + H+ + all-trans-Octaprenyl diphosphate -> 2-Demethylmenaquinol 8 + CO2 + Diphosphate  (cytosol)

13. S-adenosylmethione:2-demthylmenaquinole methyltransferase (menaquinone 8) (AMMQLT8), EC 2.1.1.163
   2-Demethylmenaquinol 8 + S-Adenosyl-L-methionine -> S-Adenosyl-L-homocysteine + H+ + Menaquinol 8  (cytosol)

14. 2 succinyl 6 hydroxy 2 4 cyclohexadiene 1 carboxylate synthase (2S6HCC), EC 4.2.99.20, 2.2.1.9
   2-Oxoglutarate + H+ + Isochorismate <-> 2-Succinyl-6-hydroxy-2,4-cyclohexadiene-1-carboxylate + CO2 + Pyruvate  (cytosol)

15. O-succinylbenzoate-CoA synthase (SUCBZS), EC 4.2.1.-
   2-Succinyl-6-hydroxy-2,4-cyclohexadiene-1-carboxylate -> H2O + o-Succinylbenzoate  (cytosol)

16. o-succinylbenzoate-CoA ligase (SUCBZL), EC 6.2.1.26
   ATP + CoA + o-Succinylbenzoate -> AMP + Diphosphate + O-Succinylbenzoyl-CoA  (cytosol)

17. naphthoate synthase (NPHS), EC 4.1.3.36
   O-Succinylbenzoyl-CoA -> CoA + 1,4-Dihydroxy-2-naphthoate  (cytosol)

18. isochorismate synthase (ICHORS), EC 5.4.99.6
   chorismate <-> Isochorismate  (cytosol)